Cell wall biosynthesis in Pseudomonas aeruginosa C3719
Subsystem of AGORA2 Pseudomonas aeruginosa C3719, a genome-scale metabolic model of Pseudomonas aeruginosa C3719, version 2.01. It holds 37 reactions and 41 genes.
Reactions are grouped by the subsystem they have in other AGORA2 strains.

1. dTDP-4-amino-4,6-dideoxy-D-glucose ammonia-lyase(dTDP-3-oxo-4,6-dideoxy-D-glucose-forming)
   dTDP-4-amino-4,6-dideoxy-D-galactose <=> dTDP-3-oxo-4,6-dideoxy-D-glucose + Ammonium  (cytoplasm)
   Genes: WP_003099980.1 or PACG_RS31660 or WP_003118294.1 or PACG_RS23225

2. R07384
   CMP + 2 H+ + Plasmenylethanolamine <=> 1-Alkenyl-2-acylglycerol + CDP-ethanolamine(1-)  (cytoplasm)
   Genes: PACG_RS34490 or WP_003094129.1

3. Plasmenylethanolamine ethanolamine phosphohydrolase
   H2O + Plasmenylethanolamine <=> 1-Alkenyl-2-acylglycerol + O-phosphonatoethanaminium(1-)  (cytoplasm)
   Genes: WP_003111200.1 or PACG_RS35925 or PACG_RS20660

4. Ethanolamine ammonia-lyase, EC 4.3.1.7
   Ethanolamine => Acetaldehyde + Ammonium  (cytoplasm)
   Genes: PACG_RS21530 or WP_003090442.1 or WP_003092055.1 or WP_004345327.1 or PACG_RS17260

5. Ethanolamine phosphorylase, EC 4.99.1.-
   Ethanolamine + phosphate => (2-Aminoethyl)phosphonate + Hydrogen peroxide  (cytoplasm)
   Genes: PACG_RS17175

6. glucosamine-1-phosphate N-acetyltransferase, EC 2.3.1.157
   Acetyl-CoA + D-Glucosamine 1-phosphate => N-Acetyl-D-glucosamine 1-phosphate + CoA + H+  (cytoplasm)
   Genes: PACG_RS28515 and PACG_RS28515

7. glutamine synthetase (uaaAgld), EC 6.3.1.2
   ATP + Ammonium + Undecaprenyl-diphospho-N-acetylmuramoyl-(N-acetylglucosamine)-L-alanyl-D-glutamyl-L-lysyl-D-alanyl-D-alanine => ADP + H+ + phosphate + Undecaprenyl-diphospho-N-acetylmuramoyl-(N-acetylglucosamine)-L-alanyl-D-glutaminyl-L-lysyl-D-alanyl-D-alanine  (cytoplasm)
   Genes: PACG_RS30615

8. Hexadecanoyl(palmitoyl)-glycerol-3-phosphate O-acyltransferase
   Glycerol 3-phosphate + fa6coa,Iso-C16:0 CoA Isohexadecanoyl-CoA <=> 1-hexadecanoyl-sn-glycerol 3-phosphate + CoA  (cytoplasm)
   Genes: PACG_RS22305 or WP_003085061.1 or (PACG_RS25560 and PACG_RS18980)

9. phosphoglucosamine mutase, EC 5.4.2.10
   D-Glucosamine 1-phosphate <=> D-Glucosamine 6-phosphate  (cytoplasm)
   Genes: PACG_RS32405 or WP_003116076.1

10. Stearoyl-glycerol-3-phosphate O-acyltransferase
   Glycerol 3-phosphate + Stearoyl-CoA (n-C18:0CoA) => 1-octadecanoyl-sn-glycerol 3-phosphate + CoA  (cytoplasm)
   Genes: WP_003085061.1 or PACG_RS22305 or (PACG_RS18980 and PACG_RS25560)

11. Tetradecanoyl-CoA(myristoyl)-glycerol-3-phosphate O-acyltransferase
   Glycerol 3-phosphate + Tetradecanoyl-CoA (n-C14:0CoA) <=> 1-tetradecanoyl-sn-glycerol 3-phosphate + CoA  (cytoplasm)
   Genes: PACG_RS22305 or WP_003085061.1 or (PACG_RS18980 and PACG_RS25560)

12. DTDP-4-Dehydrorhamnose 3, 5-Epimerase, EC 5.1.3.13
   dTDP-4-dehydro-6-deoxy-alpha-D-glucose(2-) => dTDP-4-dehydro-6-deoxy-L-mannose(2-)  (cytoplasm)
   Genes: PACG_RS30395 or WP_003096184.1

13. myristoyl-lipoteichoic acid synthesis (n=24), linked, N-acetylglucosamine substituted, EC 2.7.8.-
   Myristoyllipoteichoic acid (n=24), linked, unsubstituted + 24 UDP-N-acetyl-alpha-D-glucosamine(2-) <=> 24 H+ + Myristoyllipoteichoic acid (n=24), linked, N-acetyl-D-glucosamine + 24 UDP  (cytoplasm)
   Genes: PACG_RS19830

14. palmitoyl-lipoteichoic acid synthesis (n=24), linked, N-acetylglucosamine substituted, EC 2.7.8.-
   Palmitoyllipoteichoic acid (n=24), linked, unsubstituted + 24 UDP-N-acetyl-alpha-D-glucosamine(2-) <=> 24 H+ + Palmitoyllipoteichoic acid (n=24), linked, N-acetyl-D-glucosamine + 24 UDP  (cytoplasm)
   Genes: PACG_RS19830

15. stearoyl-lipoteichoic acid synthesis (n=24), linked, N-acetylglucosamine substituted, EC 2.7.8.-
   Stearoyllipoteichoic acid (n=24), linked, unsubstituted + 24 UDP-N-acetyl-alpha-D-glucosamine(2-) <=> 24 H+ + Stearoyllipoteichoic acid (n=24), linked, N-acetyl-D-glucosamine + 24 UDP  (cytoplasm)
   Genes: PACG_RS19830

16. anteisopentadecanoyl-lipoteichoic acid synthesis (n=24), linked, N-acetylglucosamine substituted, EC 2.7.8.-
   Anteisopentadecanoyllipoteichoic acid (n=24), linked, unsubstituted + 24 UDP-N-acetyl-alpha-D-glucosamine(2-) <=> Anteisopentadecanoyllipoteichoic acid (n=24), linked, N-acetyl-D-glucosamine + 24 H+ + 24 UDP  (cytoplasm)
   Genes: PACG_RS19830

17. anteisoheptadecanoyl-lipoteichoic acid synthesis (n=24), linked, N-acetylglucosamine substituted, EC 2.7.8.-
   Anteisoheptadecanoyllipoteichoic acid (n=24), linked, unsubstituted + 24 UDP-N-acetyl-alpha-D-glucosamine(2-) <=> Anteisoheptadecanoyllipoteichoic acid (n=24), linked, N-acetyl-D-glucosamine + 24 H+ + 24 UDP  (cytoplasm)
   Genes: PACG_RS19830

18. isotetradecanoyl-lipoteichoic acid synthesis (n=24), linked, N-acetylglucosamine substituted, EC 2.7.8.-
   Isotetradecanoyllipoteichoic acid (n=24), linked, unsubstituted + 24 UDP-N-acetyl-alpha-D-glucosamine(2-) <=> 24 H+ + Isotetradecanoyllipoteichoic acid (n=24), linked, N-acetyl-D-glucosamine + 24 UDP  (cytoplasm)
   Genes: PACG_RS19830

19. isopentadecanoyl-lipoteichoic acid synthesis (n=24), linked, N-acetylglucosamine substituted, EC 2.7.8.-
   Isopentadecanoyllipoteichoic acid (n=24), linked, unsubstituted + 24 UDP-N-acetyl-alpha-D-glucosamine(2-) <=> 24 H+ + Isopentadecanoyllipoteichoic acid (n=24), linked, N-acetyl-D-glucosamine + 24 UDP  (cytoplasm)
   Genes: PACG_RS19830

20. isohexadecanoyl-lipoteichoic acid synthesis (n=24), linked, N-acetylglucosamine substituted, EC 2.7.8.-
   Isohexadecanoyllipoteichoic acid (n=24), linked, unsubstituted + 24 UDP-N-acetyl-alpha-D-glucosamine(2-) <=> 24 H+ + Isohexadecanoyllipoteichoic acid (n=24), linked, N-acetyl-D-glucosamine + 24 UDP  (cytoplasm)
   Genes: PACG_RS19830

21. isoheptadecanoyl-lipoteichoic acid synthesis (n=24), linked, N-acetylglucosamine substituted, EC 2.7.8.-
   Isoheptadecanoyllipoteichoic acid (n=24), linked, unsubstituted + 24 UDP-N-acetyl-alpha-D-glucosamine(2-) <=> 24 H+ + Isoheptadecanoyllipoteichoic acid (n=24), linked, N-acetyl-D-glucosamine + 24 UDP  (cytoplasm)
   Genes: PACG_RS19830

22. UDP-N-acetylenolpyruvoylglucosamine reductase, EC 1.1.1.158
   H+ + NADPH + UDP-N-acetyl-3-O-(1-carboxyvinyl)-D-glucosamine => NADP+ + UDP-N-acetylmuramate  (cytoplasm)
   Genes: PACG_RS19020 or WP_003118084.1

23. UDP-N-acetylmuramoyl-L-alanine synthetase, EC 6.3.2.8
   L-alanine + ATP + UDP-N-acetylmuramate => ADP + H+ + phosphate + UDP-N-acetylmuramoyl-L-alanine  (cytoplasm)
   Genes: PACG_RS34510

24. UDP-N-acetylmuramoyl-L-alanyl-D-glutamate synthetase, EC 6.3.2.9
   ATP + D-Glutamate + UDP-N-acetylmuramoyl-L-alanine => ADP + H+ + phosphate + UDP-N-acetylmuramoyl-L-alanyl-D-glutamate  (cytoplasm)
   Genes: WP_003103104.1 or PACG_RS34495

25. UDP-N-acetylmuramoyl-L-alanyl-D-glutamate:L-lysine ligase
   ATP + L-lysine + UDP-N-acetylmuramoyl-L-alanyl-D-glutamate <=> ADP + H+ + phosphate + UDP-N-acetylmuramoyl-L-alanyl-alpha-D-glutamyl-L-lysine  (cytoplasm)
   Genes: WP_003096321.1 or PACG_RS30085

26. UDP-N-acetylmuramoyl-L-alanyl-D-glutamyl-meso-2,6-diaminopimelate synthetase, EC 6.3.2.13
   meso-2,6-Diaminoheptanedioate + ATP + UDP-N-acetylmuramoyl-L-alanyl-D-glutamate => ADP + H+ + phosphate + UDP-N-acetylmuramoyl-L-alanyl-D-gamma-glutamyl-meso-2,6-diaminopimelate  (cytoplasm)
   Genes: PACG_RS34480

27. UDP-N-acetylmuramoyl-L-alanyl-D-glutamyl-meso-2,6-diaminopimeloyl-D-alanyl-D-alanine synthetase, EC 6.3.2.15
   D-Alanyl-D-alanine + ATP + UDP-N-acetylmuramoyl-L-alanyl-D-gamma-glutamyl-meso-2,6-diaminopimelate => ADP + H+ + phosphate + UDP-N-acetylmuramoyl-L-alanyl-D-glutamyl-meso-2,6-diaminopimeloyl-D-alanyl-D-alanine  (cytoplasm)

28. phospho-N-acetylmuramoyl-pentapeptide-transferase (meso-2,6-diaminopimelate), EC 2.7.8.13
   Undecaprenyl phosphate + UDP-N-acetylmuramoyl-L-alanyl-D-glutamyl-meso-2,6-diaminopimeloyl-D-alanyl-D-alanine => Undecaprenyl-diphospho-N-acetylmuramoyl-L-alanyl-D-glutamyl-meso-2,6-diaminopimeloyl-D-alanyl-D-alanine + UMP  (cytoplasm)
   Genes: WP_003094129.1 or PACG_RS34490

29. UDP-N-acetylglucosamine-N-acetylmuramyl-(pentapeptide)pyrophosphoryl-undecaprenol N-acetylglucosamine transferase, EC 2.4.1.227
   UDP-N-acetyl-alpha-D-glucosamine(2-) + Undecaprenyl-diphospho-N-acetylmuramoyl-L-alanyl-D-glutamyl-meso-2,6-diaminopimeloyl-D-alanyl-D-alanine => H+ + Undecaprenyl-diphospho-N-acetylmuramoyl-(N-acetylglucosamine)-L-ala-D-glu-meso-2,6-diaminopimeloyl-D-ala-D-ala + UDP  (cytoplasm)
   Genes: WP_003103107.1 or PACG_RS34505

30. glutamine synthetase (uaagmda), EC 6.3.1.2
   ATP + Ammonium + Undecaprenyl-diphospho-N-acetylmuramoyl-(N-acetylglucosamine)-L-ala-D-glu-meso-2,6-diaminopimeloyl-D-ala-D-ala => ADP + H+ + phosphate + Undecaprenyl-diphospho-N-acetylmuramoyl-(N-acetylglucosamine)-L-alanyl-D-glutaminyl-meso-2,6-diaminopimeloyl-D-alanyl-D-alanine  (cytoplasm)
   Genes: PACG_RS30615

31. Peptidoglycan subunit synthesis
   Peptidoglycan polymer (n-1 subunits) + H+ + Undecaprenyl-diphospho-N-acetylmuramoyl-(N-acetylglucosamine)-L-ala-D-glu-meso-2,6-diaminopimeloyl-D-ala-D-ala => Peptidoglycan polymer (n subunits) + CO2 + Undecaprenyl diphosphate  (cytoplasm)
   Genes: PACG_RS30980 or PACG_RS32645

32. undecaprenyl-diphosphatase, EC 3.6.1.27
   H2O + Undecaprenyl diphosphate => H+ + phosphate + Undecaprenyl phosphate  (cytoplasm)
   Genes: WP_003113476.1 or PACG_RS14295

33. UDP-N-acetylglucosamine:undecaprenylphosphate N-acetylglucosamine -1-phosphate transferase, EC 2.7.8.33
   UDP-N-acetyl-alpha-D-glucosamine(2-) + Undecaprenyl phosphate => UMP + Undecaprenyl diphospho N-acetyl-glucosamine  (cytoplasm)
   Genes: PACG_RS19830

34. phospho-N-acetylmuramoyl-pentapeptide-transferase (gamma-glutamate), EC 2.7.8.13
   UDP-N-acetylmuramoyl-L-alanyl-gamma-D-glutamyl-L-lysyl-D-alanyl-D-alanine + Undecaprenyl phosphate => Undecaprenyl-diphospho-N-acetylmuramoyl-L-alanyl-gamma-D-glutamyl-L-lysyl-D-alanyl-D-alanine + UMP  (cytoplasm)
   Genes: WP_003094129.1 or PACG_RS34490

35. UDP-N-acetylglucosamine-N-acetylmuramyl-(pentapeptide)pyrophosphoryl-undecaprenol N-acetylglucosamine transferase, EC 2.4.1.227
   Undecaprenyl-diphospho-N-acetylmuramoyl-L-alanyl-gamma-D-glutamyl-L-lysyl-D-alanyl-D-alanine + UDP-N-acetyl-alpha-D-glucosamine(2-) => H+ + Undecaprenyl-diphospho-N-acetylmuramoyl-(N-acetylglucosamine)-L-alanyl-gamma-D-glutamyl-L-lysyl-D-alanyl-D-alanine + UDP  (cytoplasm)
   Genes: PACG_RS34505 or WP_003103107.1

36. glutamine synthetase (uaaGgla), EC 6.3.1.2
   ATP + Ammonium + Undecaprenyl-diphospho-N-acetylmuramoyl-(N-acetylglucosamine)-L-alanyl-gamma-D-glutamyl-L-lysyl-D-alanyl-D-alanine => ADP + H+ + phosphate + Undecaprenyl-diphospho-N-acetylmuramoyl-(N-acetylglucosamine)-L-alanyl-D-isoglutaminyl-L-lysyl-D-alanyl-D-alanine  (cytoplasm)
   Genes: PACG_RS30615

37. Undecaprenyl diphosphate synthase, EC 2.5.1.31
   Farnesyl diphosphate + 8 Isopentenyl diphosphate => 8 Diphosphate + Undecaprenyl diphosphate  (cytoplasm)
   Genes: PACG_RS22200